Carbon metabolism - Polypterus senegalus (gray bichir)
KEGG pathway psex01200
Organism: Polypterus senegalus (gray bichir) (Eukaryotes > Animals > Fishes > other Actinopterygii)
Genes are placed on KEGG's reference pathway by orthology. The organism may not use every step.
Class: Pathway map

Carbon metabolism is the most basic aspect of life. This map presents an overall view of central carbon metabolism, where the number of carbons is shown for each compound denoted by a circle, excluding a cofactor (CoA, CoM, THF, or THMPT) that is replaced by an asterisk. The map contains carbon utilization pathways of glycolysis (map00010), pentose phosphate pathway (map00030), and citrate cycle (map00020), and six known carbon fixation pathways (map00710 and map00720) as well as some pathways of methane metabolism (map00680). The six carbon fixation pathways are: (1) reductive pentose phosphate cycle (Calvin cycle) in plants and cyanobacteria that perform oxygenic photosynthesis, (2) reductive citrate cycle in photosynthetic green sulfur bacteria and some chemolithoautotrophs, (3) 3-hydroxypropionate bi-cycle in photosynthetic green nonsulfur bacteria, two variants of 4-hydroxybutyrate pathways in Crenarchaeota called (4) hydroxypropionate-hydroxybutyrate cycle and (5) dicarboxylate-hydroxybutyrate cycle, and (6) reductive acetyl-CoA pathway in methanogenic bacteria.

Pentose phosphate pathway (Pentose phosphate cycle) (module M00004, complete in this genome):
Step 1: beta-D-Glucose 6-phosphate => D-Glucono-1,5-lactone 6-phosphate. beta-D-Glucose 6-phosphate + NADP+ <=> D-Glucono-1,5-lactone 6-phosphate + NADPH + H+ (R02736, EC 1.1.1.363, 1.1.1.49). Catalysed by glucose-6-phosphate 1-dehydrogenase: g6pd (120542008); hexose-6-phosphate dehydrogenase: h6pd (120530846). Alternatively: beta-D-Glucose 6-phosphate + NAD+ <=> D-Glucono-1,5-lactone 6-phosphate + NADH + H+ (R10907, EC 1.1.1.363). Catalysed by glucose-6-phosphate 1-dehydrogenase: g6pd.
Step 2: D-Glucono-1,5-lactone 6-phosphate => 6-Phospho-D-gluconate. D-Glucono-1,5-lactone 6-phosphate + H2O <=> 6-Phospho-D-gluconate (R02035, EC 3.1.1.31). Catalysed by 6-phosphogluconolactonase: pgls (120541118); hexose-6-phosphate dehydrogenase: h6pd.
Step 3: 6-Phospho-D-gluconate => D-Ribulose 5-phosphate. 6-Phospho-D-gluconate + NADP+ <=> D-Ribulose 5-phosphate + CO2 + NADPH + H+ (R01528, EC 1.1.1.44). Catalysed by 6-phosphogluconate dehydrogenase: pgd (120530884). Alternatively: 6-Phospho-D-gluconate + NAD+ <=> D-Ribulose 5-phosphate + CO2 + NADH + H+ (R10221, EC 1.1.1.343). Catalysed by 6-phosphogluconate dehydrogenase: pgd.
Step 4: D-Ribulose 5-phosphate <=> D-Xylulose 5-phosphate (R01529, EC 5.1.3.1). Catalysed by ribulose-phosphate 3-epimerase: rpe (120530705).
Step 5: From the product of step 3: D-Ribulose 5-phosphate <=> D-Ribose 5-phosphate. D-Ribose 5-phosphate <=> D-Ribulose 5-phosphate (R01056, EC 5.3.1.6). Catalysed by ribose 5-phosphate isomerase A: rpia (120528021).
Step 6: D-Ribose 5-phosphate + D-Xylulose 5-phosphate <=> Sedoheptulose 7-phosphate + D-Glyceraldehyde 3-phosphate. Sedoheptulose 7-phosphate + D-Glyceraldehyde 3-phosphate <=> D-Ribose 5-phosphate + D-Xylulose 5-phosphate (R01641, EC 2.2.1.1). Catalysed by transketolase: 120540322, tktb (120542169).
Step 7: Sedoheptulose 7-phosphate + D-Glyceraldehyde 3-phosphate <=> D-Erythrose 4-phosphate + D-Fructose 6-phosphate (R08575, EC 2.2.1.2). Catalysed by transaldolase: taldo1 (120535808).
Step 8: D-Erythrose 4-phosphate + D-Xylulose 5-phosphate <=> D-Fructose 6-phosphate + D-Glyceraldehyde 3-phosphate. D-Fructose 6-phosphate + D-Glyceraldehyde 3-phosphate <=> D-Erythrose 4-phosphate + D-Xylulose 5-phosphate (R01067, EC 2.2.1.1). Catalysed by transketolase: 120540322, tktb.
Step 9: D-Fructose 6-phosphate <=> alpha-D-Glucose 6-phosphate. alpha-D-Glucose 6-phosphate <=> D-Fructose 6-phosphate (R13199, EC 5.3.1.9). Catalysed by glucose-6-phosphate isomerase: gpib (120535609).
Step 10: alpha-D-Glucose 6-phosphate <=> beta-D-Glucose 6-phosphate (R02739, EC 5.3.1.9). Catalysed by glucose-6-phosphate isomerase: gpib.

Glycolysis (Embden-Meyerhof pathway), glucose => pyruvate (module M00001, complete in this genome):
Step 1: alpha-D-Glucose => alpha-D-Glucose 6-phosphate. ATP + alpha-D-Glucose <=> ADP + alpha-D-Glucose 6-phosphate (R01786, EC 2.7.1.1, 2.7.1.2). Catalysed by hexokinase: hkdc1 (120517281), 120519331, hk2 (120538866), 120542585; glucokinase: gck (120538964). Alternatively: alpha-D-Glucose + ADP <=> alpha-D-Glucose 6-phosphate + AMP (R09085, EC 2.7.1.147). Catalysed by ADP-dependent glucokinase: adpgk2 (120525997), adpgk (120541633).
Step 2: alpha-D-Glucose 6-phosphate <=> D-Fructose 6-phosphate. Reaction R13199 (gpib), as in step 9 of module M00004.
Step 3: D-Fructose 6-phosphate => D-Fructose 1,6-bisphosphate. ATP + D-Fructose 6-phosphate <=> ADP + D-Fructose 1,6-bisphosphate (R00756, EC 2.7.1.11). Catalysed by 6-phosphofructokinase 1: pfkmb (120524894), pfkpa (120529608), 120531138.
Step 4: D-Fructose 1,6-bisphosphate <=> Glycerone phosphate + D-Glyceraldehyde 3-phosphate (R01068, EC 4.1.2.13). Catalysed by fructose-bisphosphate aldolase, class I: 120531649, aldob (120538079).
Step 5: Glycerone phosphate <=> D-Glyceraldehyde 3-phosphate. D-Glyceraldehyde 3-phosphate <=> Glycerone phosphate (R01015, EC 5.3.1.1). Catalysed by triosephosphate isomerase (TIM): tpi1b (120535753).
Step 6: D-Glyceraldehyde 3-phosphate <=> 3-Phospho-D-glyceroyl phosphate. D-Glyceraldehyde 3-phosphate + Orthophosphate + NAD+ <=> 3-Phospho-D-glyceroyl phosphate + NADH + H+ (R01061, EC 1.2.1.12). Catalysed by glyceraldehyde 3-phosphate dehydrogenase (phosphorylating): gapdh (120535697).
Step 7: 3-Phospho-D-glyceroyl phosphate <=> 3-Phospho-D-glycerate. ATP + 3-Phospho-D-glycerate <=> ADP + 3-Phospho-D-glyceroyl phosphate (R01512, EC 2.7.2.3). Catalysed by phosphoglycerate kinase: pgk1 (120537454).
Step 8: 3-Phospho-D-glycerate <=> 2-Phospho-D-glycerate. 2-Phospho-D-glycerate <=> 3-Phospho-D-glycerate (R01518, EC 5.4.2.11). Catalysed by 2,3-bisphosphoglycerate-dependent phosphoglycerate mutase: pgam2 (120538844), pgam1b (120542127).
Step 9: 2-Phospho-D-glycerate <=> Phosphoenolpyruvate. 2-Phospho-D-glycerate <=> Phosphoenolpyruvate + H2O (R00658, EC 4.2.1.11). Catalysed by enolase 1/2/3: eno1a (120530855); enolase 4: eno4 (120515873).
Step 10: Phosphoenolpyruvate => Pyruvate. ATP + Pyruvate <=> ADP + Phosphoenolpyruvate (R00200, EC 2.7.1.40). Catalysed by pyruvate kinase: 120537905, pkma (120541080).

Citrate cycle (TCA cycle, Krebs cycle) (module M00009, complete in this genome):
Step 1: Acetyl-CoA + Oxaloacetate <=> Citrate. Citrate + CoA <=> Acetyl-CoA + H2O + Oxaloacetate (R00351, EC 2.3.3.1). Catalysed by citrate synthase: cs (120524871).
Step 2: Citrate => Isocitrate. Citrate <=> cis-Aconitate + H2O (R01325, EC 4.2.1.3). Catalysed by aconitate hydratase: aco1 (120532236), aco2 (120536913). Then: Isocitrate <=> cis-Aconitate + H2O (R01900, EC 4.2.1.3). Catalysed by aconitate hydratase: aco1, aco2. Alternatively: Citrate <=> Isocitrate (R01324, EC 4.2.1.3). Catalysed by aconitate hydratase: aco1, aco2.
Step 3: Isocitrate => 2-Oxoglutarate. Isocitrate + NADP+ <=> Oxalosuccinate + NADPH + H+ (R01899, EC 1.1.1.42). Catalysed by isocitrate dehydrogenase: idh1 (120530748), idh2 (120541577). Then: Oxalosuccinate <=> 2-Oxoglutarate + CO2 (R00268, EC 1.1.1.42). Catalysed by isocitrate dehydrogenase: idh1, idh2. Alternatively: Isocitrate + NADP+ <=> 2-Oxoglutarate + CO2 + NADPH + H+ (R00267, EC 1.1.1.42). Catalysed by isocitrate dehydrogenase: idh1, idh2. Alternatively: Isocitrate + NAD+ <=> 2-Oxoglutarate + CO2 + NADH + H+ (R00709, EC 1.1.1.41). Catalysed by isocitrate dehydrogenase (NAD+): idh3b (120532904), idh3a (120541756), idh3g (120543060).
Step 4: 2-Oxoglutarate + Enzyme N6-(lipoyl)lysine => [Dihydrolipoyllysine-residue succinyltransferase] S-succinyldihydrolipoyllysine. 2-Oxoglutarate + Thiamin diphosphate <=> 3-Carboxy-1-hydroxypropyl-ThPP + CO2 (R00621, EC 1.2.4.2). Catalysed by 2-oxoglutarate dehydrogenase E1 component: ogdhb (120538828). Then: 3-Carboxy-1-hydroxypropyl-ThPP + Enzyme N6-(lipoyl)lysine <=> [Dihydrolipoyllysine-residue succinyltransferase] S-succinyldihydrolipoyllysine + Thiamin diphosphate (R03316, EC 1.2.4.2). Catalysed by 2-oxoglutarate dehydrogenase E1 component: ogdhb. Alternatively: 2-Oxoglutarate + Enzyme N6-(lipoyl)lysine <=> [Dihydrolipoyllysine-residue succinyltransferase] S-succinyldihydrolipoyllysine + CO2 (R01700, EC 1.2.4.2). Catalysed by 2-oxoglutarate dehydrogenase E1 component: ogdhb.
Step 5: [Dihydrolipoyllysine-residue succinyltransferase] S-succinyldihydrolipoyllysine => Succinyl-CoA + Enzyme N6-(dihydrolipoyl)lysine. Succinyl-CoA + Enzyme N6-(dihydrolipoyl)lysine <=> CoA + [Dihydrolipoyllysine-residue succinyltransferase] S-succinyldihydrolipoyllysine (R02570, EC 2.3.1.61). Catalysed by 2-oxoglutarate dehydrogenase E2 component (dihydrolipoamide succinyltransferase): dlst (120519134).
Step 6: Enzyme N6-(dihydrolipoyl)lysine => Enzyme N6-(lipoyl)lysine. Enzyme N6-(dihydrolipoyl)lysine + NAD+ <=> Enzyme N6-(lipoyl)lysine + NADH + H+ (R07618, EC 1.8.1.4). Catalysed by dihydrolipoyl dehydrogenase: dldh (120533962).
Step 7: Succinyl-CoA <=> Succinate. GTP + Succinate + CoA <=> GDP + Orthophosphate + Succinyl-CoA (R00432, EC 6.2.1.4). Catalysed by succinyl-CoA synthetase alpha subunit: suclg1 (120527894); succinyl-CoA synthetase beta subunit: sucla2 (120523691), suclg2 (120540249). Alternatively: ITP + Succinate + CoA <=> IDP + Orthophosphate + Succinyl-CoA (R00727, EC 6.2.1.4). Catalysed by succinyl-CoA synthetase alpha subunit: suclg1; succinyl-CoA synthetase beta subunit: sucla2, suclg2.
Step 8: Succinate <=> Fumarate. Quinone + Succinate <=> Hydroquinone + Fumarate (R02164, EC 1.3.5.1). Catalysed by succinate dehydrogenase (ubiquinone) flavoprotein subunit: sdha (120516031); succinate dehydrogenase (ubiquinone) iron-sulfur subunit: sdhb (120530817); succinate dehydrogenase (ubiquinone) cytochrome b560 subunit: sdhc (120518359); succinate dehydrogenase (ubiquinone) membrane anchor subunit: 120535821.
Step 9: Fumarate <=> (S)-Malate. (S)-Malate <=> Fumarate + H2O (R01082, EC 4.2.1.2). Catalysed by fumarate hydratase, class II: fh (120516391).
Step 10: (S)-Malate <=> Oxaloacetate. (S)-Malate + NAD+ <=> Oxaloacetate + NADH + H+ (R00342, EC 1.1.1.37). Catalysed by malate dehydrogenase: mdh1ab (120516728); malate dehydrogenase: mdh2 (120531464).

Glycine cleavage system (module M00621, complete in this genome):
Step 1: Glycine + Lipoylprotein <=> [Protein]-S8-aminomethyldihydrolipoyllysine + CO2 (R03425, EC 1.4.4.2). Catalysed by glycine cleavage system P protein (glycine dehydrogenase): gldc (120533006).
Step 2: [Protein]-S8-aminomethyldihydrolipoyllysine + Tetrahydrofolate <=> Dihydrolipoylprotein + 5,10-Methylenetetrahydrofolate + Ammonia (R04125, EC 2.1.2.10). Catalysed by glycine cleavage system T protein (aminomethyltransferase): amt (120540432).
Step 3: Dihydrolipoylprotein => Lipoylprotein. Dihydrolipoylprotein + NAD+ <=> Lipoylprotein + NADH + H+ (R03815, EC 1.8.1.4). Catalysed by dihydrolipoyl dehydrogenase: dldh.
Step 4: From the substrate of step 2: Glycine + Tetrahydrofolate => Ammonia + 5,10-Methylenetetrahydrofolate. Glycine + Tetrahydrofolate + NAD+ <=> 5,10-Methylenetetrahydrofolate + Ammonia + CO2 + NADH + H+ (R01221, EC 1.4.1.27). Catalysed by glycine cleavage system P protein (glycine dehydrogenase): gldc; dihydrolipoyl dehydrogenase: dldh; glycine cleavage system T protein (aminomethyltransferase): amt; glycine cleavage system H protein: gcshb (120535461).

Serine biosynthesis, glycerate-3P => serine (module M00020, complete in this genome):
Step 1: 3-Phospho-D-glycerate => 3-Phosphonooxypyruvate. 3-Phospho-D-glycerate + NAD+ <=> 3-Phosphonooxypyruvate + NADH + H+ (R01513, EC 1.1.1.95). Catalysed by D-3-phosphoglycerate dehydrogenase / 2-oxoglutarate reductase: phgdh (120531821).
Step 2: 3-Phosphonooxypyruvate => O-Phospho-L-serine. O-Phospho-L-serine + 2-Oxoglutarate <=> 3-Phosphonooxypyruvate + L-Glutamate (R04173, EC 2.6.1.52). Catalysed by phosphoserine aminotransferase: psat1 (120527307).
Step 3: O-Phospho-L-serine => L-Serine. O-Phospho-L-serine + H2O <=> L-Serine + Orthophosphate (R00582, EC 3.1.3.3). Catalysed by phosphoserine phosphatase: psph (120531511).

Reductive pentose phosphate cycle (Calvin cycle) (module M00165, partly present):
Step 1: CO2 + D-Ribulose 1,5-bisphosphate => 3-Phospho-D-glycerate. Reaction R00024. No gene is listed for this step.
Step 2: 3-Phospho-D-glycerate <=> 3-Phospho-D-glyceroyl phosphate. Reaction R01512 (pgk1), as in step 7 of module M00001.
Step 3: 3-Phospho-D-glyceroyl phosphate <=> D-Glyceraldehyde 3-phosphate. Reaction R01061 (gapdh), as in step 6 of module M00001.
Step 4: D-Glyceraldehyde 3-phosphate <=> Glycerone phosphate. Reaction R01015 (tpi1b), as in step 5 of module M00001.
Step 5: D-Glyceraldehyde 3-phosphate + Glycerone phosphate <=> D-Fructose 1,6-bisphosphate. Reaction R01068 (120531649, aldob), as in step 4 of module M00001.
Step 6: D-Fructose 1,6-bisphosphate => D-Fructose 6-phosphate. D-Fructose 1,6-bisphosphate + H2O <=> D-Fructose 6-phosphate + Orthophosphate (R00762, EC 3.1.3.11). Catalysed by fructose-1,6-bisphosphatase I: 120532526, 120532527.
Step 7: D-Fructose 6-phosphate + D-Glyceraldehyde 3-phosphate <=> D-Erythrose 4-phosphate + D-Xylulose 5-phosphate. Reaction R01067 (120540322, tktb), as in step 8 of module M00004.
Step 8: D-Erythrose 4-phosphate + Glycerone phosphate => Sedoheptulose 1,7-bisphosphate. Sedoheptulose 1,7-bisphosphate <=> Glycerone phosphate + D-Erythrose 4-phosphate (R01829, EC 4.1.2.13). Catalysed by fructose-bisphosphate aldolase, class I: 120531649, aldob.
Step 9: From the product of step 7: D-Erythrose 4-phosphate + D-Fructose 6-phosphate <=> Sedoheptulose 7-phosphate + D-Glyceraldehyde 3-phosphate. Reaction R08575 (taldo1), as in step 7 of module M00004.
Step 10: From the product of step 8: Sedoheptulose 1,7-bisphosphate => Sedoheptulose 7-phosphate. Reaction R01845. No gene is listed for this step.
Step 11: Sedoheptulose 7-phosphate + D-Glyceraldehyde 3-phosphate <=> D-Ribose 5-phosphate + D-Xylulose 5-phosphate. Reaction R01641 (120540322, tktb), as in step 6 of module M00004.
Step 12: D-Ribose 5-phosphate <=> D-Ribulose 5-phosphate. Reaction R01056 (rpia), as in step 5 of module M00004.
Step 13: From the product of step 11: D-Xylulose 5-phosphate <=> D-Ribulose 5-phosphate. Reaction R01529 (rpe), as in step 4 of module M00004.
Step 14: D-Ribulose 5-phosphate => D-Ribulose 1,5-bisphosphate. Reaction R01523. No gene is listed for this step.

Photorespiration (module M00532, partly present):
Step 1: D-Ribulose 1,5-bisphosphate => 2-Phosphoglycolate + 3-Phospho-D-glycerate. Reaction R03140. No gene is listed for this step.
Step 2: 2-Phosphoglycolate => Glycolate. 2-Phosphoglycolate + H2O <=> Glycolate + Orthophosphate (R01334, EC 3.1.3.18). Catalysed by phosphoglycolate phosphatase: pgp (120543398).
Step 3: Glycolate + Oxygen <=> Glyoxylate + Hydrogen peroxide (R00475, EC 1.1.3.15). Catalysed by (S)-2-hydroxy-acid oxidase: hao1 (120516807), hao2 (120522929).
Step 4: Hydrogen peroxide => Oxygen. 2 Hydrogen peroxide <=> Oxygen + 2 H2O (R00009, EC 1.11.1.6). Catalysed by catalase: cat (120523232).
Step 5: From the product of step 3: Glyoxylate + L-Glutamate => 2-Oxoglutarate + Glycine. Glycine + 2-Oxoglutarate <=> Glyoxylate + L-Glutamate (R00372, EC 2.6.1.44). Catalysed by alanine-glyoxylate transaminase / (R)-3-amino-2-methylpropionate-pyruvate transaminase: agxt2 (120527283); alanine-glyoxylate transaminase / serine-glyoxylate transaminase / serine-pyruvate transaminase: 120534846.
- Alternative to step 5: Glyoxylate => Glycine. L-Alanine + Glyoxylate <=> Pyruvate + Glycine (R00369, EC 2.6.1.44). Catalysed by alanine-glyoxylate transaminase / (R)-3-amino-2-methylpropionate-pyruvate transaminase: agxt2; alanine-glyoxylate transaminase / serine-glyoxylate transaminase / serine-pyruvate transaminase: 120534846.
Step 6: Glycine => L-Serine. 5,10-Methylenetetrahydrofolate + Glycine + H2O <=> Tetrahydrofolate + L-Serine (R00945, EC 2.1.2.1). Catalysed by glycine hydroxymethyltransferase: shmt2 (120524806), shmt1 (120542765).
Step 7: L-Serine + Glyoxylate <=> Hydroxypyruvate + Glycine (R00588, EC 2.6.1.45). Catalysed by alanine-glyoxylate transaminase / serine-glyoxylate transaminase / serine-pyruvate transaminase: 120534846.
Step 8: Hydroxypyruvate => D-Glycerate. Reaction R01388 or R01392. No gene is listed for this step.
Step 9: D-Glycerate => 3-Phospho-D-glycerate. Reaction R01514. No gene is listed for this step.
Step 10: From the product of step 7: Glycine => Ammonia. Reaction R01221 (gldc, dldh, amt, gcshb), as in step 4 of module M00621.

Malonate semialdehyde pathway, propanoyl-CoA => acetyl-CoA (module M00013, partly present):
Step 1: Propanoyl-CoA => Propenoyl-CoA. Electron-transferring flavoprotein + Propanoyl-CoA <=> Reduced electron-transferring flavoprotein + Propenoyl-CoA (R04432, EC 1.3.8.1). Catalysed by butyryl-CoA dehydrogenase: acads (120540704). Alternatively: Propanoyl-CoA + Oxygen <=> Propenoyl-CoA + Hydrogen peroxide (R12356, EC 1.3.3.6). Catalysed by acyl-CoA oxidase: acox1 (120519391), acox3 (120527791).
Step 2: Propenoyl-CoA => 3-Hydroxypropionyl-CoA. 3-Hydroxypropionyl-CoA <=> Propenoyl-CoA + H2O (R03045, EC 4.2.1.17). Catalysed by enoyl-CoA hydratase: echs1 (120541782).
Step 3: 3-Hydroxypropionyl-CoA => 3-Hydroxypropanoate. 3-Hydroxypropanoate + CoA <=> 3-Hydroxypropionyl-CoA + H2O (R03158, EC 3.1.2.4). Catalysed by 3-hydroxyisobutyryl-CoA hydrolase: hibch (120531970).
Step 4: 3-Hydroxypropanoate => 3-Oxopropanoate. Reaction R01608. No gene is listed for this step.
Step 5: 3-Oxopropanoate => Acetyl-CoA. 3-Oxopropanoate + CoA + NAD+ <=> Acetyl-CoA + CO2 + NADH + H+ (R00705, EC 1.2.1.18, 1.2.1.27). Catalysed by malonate-semialdehyde dehydrogenase (acetylating) / methylmalonate-semialdehyde dehydrogenase: aldh6a1 (120518789). Alternatively: 3-Oxopropanoate + CoA + NADP+ <=> Acetyl-CoA + CO2 + NADPH + H+ (R00706, EC 1.2.1.18). Catalysed by malonate-semialdehyde dehydrogenase (acetylating) / methylmalonate-semialdehyde dehydrogenase: aldh6a1.

C4-dicarboxylic acid cycle, NAD - malic enzyme type (module M00171, partly present):
Step 1: Phosphoenolpyruvate => Oxaloacetate. Reaction R00345. No gene is listed for this step.
Step 2: Oxaloacetate <=> L-Aspartate. L-Aspartate + 2-Oxoglutarate <=> Oxaloacetate + L-Glutamate (R00355, EC 2.6.1.1). Catalysed by aspartate aminotransferase, cytoplasmic: 120539755, got1 (120542360); aspartate aminotransferase, mitochondrial: got2a (120535309).
Step 3: L-Aspartate <=> Oxaloacetate. Reaction R00355 (120539755, got1, got2a), as in step 2 of module M00171.
Step 4: Oxaloacetate <=> (S)-Malate. Reaction R00342 (mdh1ab, mdh2), as in step 10 of module M00009.
Step 5: (S)-Malate <=> Pyruvate. (S)-Malate + NAD+ <=> Pyruvate + CO2 + NADH + H+ (R00214, EC 1.1.1.38). Catalysed by malate dehydrogenase (oxaloacetate-decarboxylating): me2 (120527229).
Step 6: Pyruvate <=> L-Alanine. L-Alanine + 2-Oxoglutarate <=> Pyruvate + L-Glutamate (R00258, EC 2.6.1.2). Catalysed by alanine transaminase: 120529737, 120529738, gpt2 (120535351).
Step 7: L-Alanine <=> Pyruvate. Reaction R00258 (120529737, 120529738, gpt2), as in step 6 of module M00171.
Step 8: Pyruvate => Phosphoenolpyruvate. Reaction R00206. No gene is listed for this step.

Propanoyl-CoA metabolism, propanoyl-CoA => succinyl-CoA (module M00741, partly present):
Step 1: Propanoyl-CoA => (S)-Methylmalonyl-CoA. ATP + Propanoyl-CoA + HCO3- <=> ADP + Orthophosphate + (S)-Methylmalonyl-CoA (R01859, EC 6.4.1.3). Catalysed by propionyl-CoA carboxylase alpha subunit: pcca (120523469); propionyl-CoA carboxylase beta subunit: pccb (120534202).
Step 2: (S)-Methylmalonyl-CoA => (R)-Methylmalonyl-CoA. Reaction R02765. No gene is listed for this step.
Step 3: (R)-Methylmalonyl-CoA <=> Succinyl-CoA (R00833, EC 5.4.99.2). Catalysed by methylmalonyl-CoA mutase: mut (120526308).

Further reactions:
- Crotonoyl-CoA <=> (S)-3-Hydroxybutanoyl-CoA. (S)-3-Hydroxybutanoyl-CoA <=> Crotonoyl-CoA + H2O (R03026, EC 4.2.1.17). Catalysed by enoyl-CoA hydratase: echs1.
- Acetoacetyl-CoA <=> Acetyl-CoA. 2 Acetyl-CoA <=> CoA + Acetoacetyl-CoA (R00238, EC 2.3.1.9). Catalysed by acetyl-CoA C-acetyltransferase: acat2 (120516356), acat1 (120523303).
- Pyruvate => Oxaloacetate. ATP + Pyruvate + HCO3- <=> ADP + Orthophosphate + Oxaloacetate (R00344, EC 6.4.1.1). Catalysed by pyruvate carboxylase: pcxa (120539210).
- D-Glycerate => 2-Phospho-D-glycerate. D-Glycerate + ATP <=> 2-Phospho-D-glycerate + ADP (R08572, EC 2.7.1.165). Catalysed by glycerate 2-kinase: glyctk (120540438).
- Acetate => Acetyl-CoA. ATP + Acetate + CoA <=> AMP + Diphosphate + Acetyl-CoA (R00235, EC 6.2.1.1). Catalysed by acetyl-CoA synthetase: acss2 (120515217), 120516326, 120518392, acss2l (120530353).
- Glycerone => Glycerone phosphate. ATP + Glycerone <=> ADP + Glycerone phosphate (R01011, EC 2.7.1.29). Catalysed by triose/dihydroxyacetone kinase / FAD-AMP lyase (cyclizing): tkfc (120530704).
- (S)-Malate <=> Pyruvate + CO2. (S)-Malate + NADP+ <=> Pyruvate + CO2 + NADPH + H+ (R00216, EC 1.1.1.40). Catalysed by malate dehydrogenase (oxaloacetate-decarboxylating)(NADP+): 120523357, me1 (120525355).
- D-Ribose 5-phosphate <=> 5-Phospho-alpha-D-ribose 1-diphosphate. ATP + D-Ribose 5-phosphate <=> AMP + 5-Phospho-alpha-D-ribose 1-diphosphate (R01049, EC 2.7.6.1). Catalysed by ribose-phosphate pyrophosphokinase: 120522879, 120537152, 120537154, 120537157.
- 2-Oxoglutarate <=> L-Glutamate. L-Glutamate + NADP+ + H2O <=> 2-Oxoglutarate + Ammonia + NADPH + H+ (R00248, EC 1.4.1.3). Catalysed by glutamate dehydrogenase (NAD(P)+): 120538916.
- Pyruvate => Acetyl-CoA. Pyruvate + CoA + NAD+ <=> Acetyl-CoA + CO2 + NADH + H+ (R00209, EC 1.2.1.104). Catalysed by pyruvate dehydrogenase E1 component subunit alpha: 120523868; pyruvate dehydrogenase E1 component subunit beta: pdhb (120541332); dihydrolipoyl dehydrogenase: dldh; pyruvate dehydrogenase E2 component (dihydrolipoyllysine-residue acetyltransferase): dlat (120535806).
- Butanoyl-CoA => Crotonoyl-CoA. Butanoyl-CoA + FAD <=> FADH2 + Crotonoyl-CoA (R01175, EC 1.3.3.6, 1.3.8.1). Catalysed by acyl-CoA oxidase: acox1, acox3; butyryl-CoA dehydrogenase: acads.
- 2-Oxoglutarate => Succinyl-CoA. 2-Oxoglutarate + CoA + NAD+ <=> Succinyl-CoA + CO2 + NADH + H+ (R08549, EC 1.2.1.105). Catalysed by 2-oxoglutarate dehydrogenase E1 component: ogdhb; dihydrolipoyl dehydrogenase: dldh; 2-oxoglutarate dehydrogenase E2 component (dihydrolipoamide succinyltransferase): dlst.
- alpha-D-Glucose 6-phosphate <=> beta-D-Fructose 6-phosphate (R02740, EC 5.3.1.9). Catalysed by glucose-6-phosphate isomerase: gpib.
- L-Serine => Ammonia + Pyruvate. L-Serine <=> Pyruvate + Ammonia (R00220, EC 4.3.1.17, 4.3.1.19). Catalysed by threonine dehydratase: 120538602; L-serine/L-threonine ammonia-lyase: 120541038, sdsl (120541039).
- Ammonia => Carbamoyl phosphate. 2 ATP + Ammonia + CO2 + H2O <=> 2 ADP + Orthophosphate + Carbamoyl phosphate (R00149, EC 6.3.4.16). Catalysed by carbamoyl-phosphate synthase (ammonia): cps1 (120530771).
- D-Gluconic acid => 6-Phospho-D-gluconate. ATP + D-Gluconic acid <=> ADP + 6-Phospho-D-gluconate (R01737, EC 2.7.1.12). Catalysed by gluconokinase: 120528568.
- Formaldehyde => Formate. S-Formylglutathione + H2O <=> Formate + Glutathione (R00527, EC 3.1.2.12). Catalysed by S-formylglutathione hydrolase: esd (120523693).
- Formaldehyde => Formate. S-(Hydroxymethyl)glutathione + NAD+ <=> S-Formylglutathione + NADH + H+ (R06983, EC 1.1.1.284). Catalysed by S-(hydroxymethyl)glutathione dehydrogenase / alcohol dehydrogenase: 120533118, 120533120, 120533121, 120533122.
- D-Glucono-1,5-lactone => D-Gluconic acid. D-Glucono-1,5-lactone + H2O <=> D-Gluconic acid (R01519, EC 3.1.1.17). Catalysed by gluconolactonase: rgn (120523430).

Modules complete in this genome:
- Serine biosynthesis, glycerate-3P => serine (M00020)
- Citrate cycle, first carbon oxidation, oxaloacetate => 2-oxoglutarate (M00010)
- Citrate cycle, second carbon oxidation, 2-oxoglutarate => oxaloacetate (M00011)
- Glycolysis, core module involving three-carbon compounds (M00002)
- Pentose phosphate pathway (Pentose phosphate cycle) (M00004)
- PRPP biosynthesis, ribose-5P => PRPP (M00005)
- Pentose phosphate pathway, oxidative phase, glucose-6P => ribulose-5P (M00006)
- Glycolysis (Embden-Meyerhof pathway), glucose => pyruvate (M00001)
- Pentose phosphate pathway, non-oxidative phase, fructose-6P => ribose-5P (M00007)
- Citrate cycle (TCA cycle, Krebs cycle) (M00009)
- Glycine cleavage system (M00621)
- Pyruvate oxidation, pyruvate => acetyl-CoA (M00307)
